One subsystem of allOutput (diCenzo-GC/S_meliloti_pSymA_swapping), a genome-scale metabolic model of an organism or community that the file does not name: 14 reactions and 16 genes.
The model file names no subsystems; reactions are grouped by the subsystem or pathway that their identifiers have in BiGG, VMH, KEGG or MetaCyc, so a group may be only a fragment of its pathway.

1. ATP:NAD+ 2'-phosphotransferase, EC 2.7.1.23
   NAD + ATP ⇌ NADP + ADP  (cytosol)
   Genes: Annotated_BL225C.CDS.8098

2. NADPH:NAD+ oxidoreductase (B-specific), EC 1.6.1.1, 1.6.1.2, 1.6.1.3
   NAD + NADPH ⇌ NADH + NADP  (cytosol)
   Genes: (Annotated_BL225C.CDS.9824 or Annotated_BL225C.CDS.9823) or Annotated_BL225C.CDS.9822 or Annotated_BL225C.CDS.8616

3. L-aspartate oxidase, EC 1.4.3.16
   O2 + L-Aspartate → H+ + H2O2 + Iminoaspartate  (cytosol)
   Genes: Annotated_BL225C.CDS.7860

4. quinolinate synthase, EC 2.5.1.72
   Glycerone-phosphate + Iminoaspartate → 2 H2O + H+ + Phosphate + Quinolinate  (cytosol)
   Genes: Annotated_BL225C.CDS.7859

5. Nicotinate-nucleotide:pyrophosphate phosphoribosyltransferase, EC 2.4.2.19
   2 H+ + PRPP + Quinolinate → PPi + CO2 + Nicotinate ribonucleotide  (cytosol)
   Genes: Annotated_BL225C.CDS.7861

6. Nicotinate D-ribonucleotide:pyrophosphate phosphoribosyltransferase, EC 2.4.2.11
   PPi + Nicotinate ribonucleotide ⇌ H+ + PRPP + Niacin  (cytosol)
   Genes: Annotated_BL225C.CDS.7347

7. Nicotinate D-ribonucleoside:orthophosphate ribosyltransferase, EC 2.4.2.1
   Phosphate + Nicotinate D-ribonucleoside ⇌ Ribose 1-phosphate + Niacin  (cytosol)
   Genes: Annotated_BL225C.CDS.7613 or Annotated_BL225C.CDS.10374

8. N-Ribosylnicotinamide:orthophosphate ribosyltransferase, EC 2.4.2.1
   Phosphate + N-Ribosylnicotinamide ⇌ Ribose 1-phosphate + Nicotinamide  (cytosol)
   Genes: Annotated_BL225C.CDS.7613 or Annotated_BL225C.CDS.10374

9. Nicotinamide amidohydrolase, EC 3.5.1.19, 3.5.1.4
   H2O + Nicotinamide → NH3 + Niacin  (cytosol)
   Genes: Annotated_BL225C.CDS.217

10. ATP:nicotinamide-nucleotide adenylyltransferase, EC 2.7.7.1, 2.7.7.18
   ATP + Nicotinate ribonucleotide ⇌ PPi + Deamido-NAD  (cytosol)
   Genes: Annotated_BL225C.CDS.10066

11. Deamino-NAD+:ammonia ligase (AMP-forming), EC 6.3.1.5, 6.3.5.1
   ATP + NH3 + Deamido-NAD → NAD + PPi + AMP  (cytosol)
   Genes: Annotated_BL225C.CDS.13578 or Annotated_BL225C.CDS.8732

12. Deamido-NAD+:L-glutamine amido-ligase (AMP-forming), EC 6.3.5.1
   H2O + ATP + L-Glutamine + Deamido-NAD → NAD + PPi + L-Glutamate + AMP  (cytosol)
   Genes: Annotated_BL225C.CDS.8732

13. Nicotinate D-ribonucleotide phosphohydrolase, EC 3.1.3.5
   H2O + Nicotinate ribonucleotide → H+ + Phosphate + Nicotinate D-ribonucleoside  (cytosol)
   Genes: Annotated_BL225C.CDS.9766

14. Nicotinamide ribonucleotide phosphohydrolase, EC 3.1.3.5
   H2O + Nicotinamide ribonucleotide → H+ + Phosphate + N-Ribosylnicotinamide  (cytosol)
   Genes: Annotated_BL225C.CDS.9766

Genes: Annotated_BL225C.CDS.8098, Annotated_BL225C.CDS.9824, Annotated_BL225C.CDS.9823, Annotated_BL225C.CDS.9822, Annotated_BL225C.CDS.8616, Annotated_BL225C.CDS.13578, Annotated_BL225C.CDS.8732, Annotated_BL225C.CDS.7860, Annotated_BL225C.CDS.217, Annotated_BL225C.CDS.7347, Annotated_BL225C.CDS.7613, Annotated_BL225C.CDS.10374, Annotated_BL225C.CDS.9766, Annotated_BL225C.CDS.10066, Annotated_BL225C.CDS.7861, Annotated_BL225C.CDS.7859

Subsystem: Nicotinate and nicotinamide metabolism